Ubiquinone and other terpenoid-quinone biosynthesis in an organism or community that the file does not name
Subsystem of Lactobacillus_SEED_model (itsamit/Type-2-diabetes), a genome-scale metabolic model of an organism or community that the file does not name. It holds 7 reactions and 5 genes.
The model file names no subsystems; reactions are grouped by the subsystem or pathway that their identifiers have in BiGG, VMH, KEGG or MetaCyc, so a group may be only a fragment of its pathway.

- 2-Oxoglutarate + L-Tyrosine <=> L-Glutamate + p-hydroxyphenylpyruvate in the cytosol_0. L-Tyrosine:2-oxoglutarate aminotransferase (EC 2.6.1.1, 2.6.1.5, 2.6.1.57), encoded by fig|6666666.649842.peg.272 or fig|6666666.649842.peg.530 or fig|6666666.649842.peg.557 or (unknown gene and (fig|6666666.649842.peg.937 or fig|6666666.649842.peg.2064)).
- 4-Hydroxybenzoate + Farnesylfarnesylgeraniol => PPi + H+ + 3-Octaprenyl-4-hydroxybenzoate in the cytosol_0. all trans octaprenyl diphosphate 4 hydroxybenzoate 3 octaprenyltransferase (EC 2.5.1.-, 2.5.1.39), encoded by unknown gene.
- H+ + 3-Octaprenyl-4-hydroxybenzoate => CO2 + 2-Octaprenylphenol in the cytosol_0. 3 octaprenyl 4 hydroxybenzoate carboxy lyase (EC 4.1.1.-), encoded by unknown gene.
- 2-Octaprenyl-6-hydroxyphenol + S-Adenosyl-L-methionine => 2-Octaprenyl-6-methoxyphenol + S-Adenosyl-homocysteine + H+ in the cytosol_0. S adenosyl L methionine 3 all trans octaprenylbenzene 1 2 diol 2 O methyltransferase (EC 2.1.1.222), encoded by unknown gene.
- 2-Octaprenyl-6-methoxy-1,4-benzoquinone + S-Adenosyl-L-methionine => S-Adenosyl-homocysteine + 2-Octaprenyl-3-methyl-6-methoxy-1,4-benzoquinone + H+ in the cytosol_0. rxn03397_c0 (EC 2.1.1.201), encoded by unknown gene.
- H+ + O2 + 2-Octaprenyl-3-methyl-6-methoxy-1,4-benzoquinone + NADPH => H2O + 2-Octaprenyl-3-methyl-5-hydroxy-6-methoxy-1,4-benzoquinone + NADP in the cytosol_0. 2 Octaprenyl 3 methyl 6 methoxy 1 4 benzoquinone NADPH2 oxygen oxidoreductase (EC 1.14.13.-), encoded by unknown gene.
- 2-Octaprenyl-3-methyl-5-hydroxy-6-methoxy-1,4-benzoquinone + S-Adenosyl-L-methionine => S-Adenosyl-homocysteine + Ubiquinone-8 + H+ in the cytosol_0. 3-demethylubiquinone-9 3-o-methyltransferase (EC 2.1.1.64), encoded by unknown gene.